Clostridium ljungdahlii DSM 13528 (matthiaskoenig/cy3sbml): Vitamins and Cofactor Biosynthesis
Organism: Clostridium ljungdahlii DSM 13528
11 reactions and 9 genes.
The model file names no subsystems; reactions are grouped by the subsystem or pathway that their identifiers have in BiGG, VMH, KEGG or MetaCyc, so a group may be only a fragment of its pathway.

1. 5-hydroxybenzimidazole synthase (5HBZIDS2)
   5-amino-1-(5-phospho-D-ribosyl)imidazole -> Phosphate + Formate + 5-hydroxybenzimidazole + Ammonium  (cytosol)

2. 5-hydroxybenzimidazole methyltransferase (5HBZIDMT)
   NADPH + 5-hydroxybenzimidazole + 2 S-Adenosyl-L-methionine -> H2O + 5,6-Dimethylbenzimidazole + H+ + NADP+ + 2 S-Adenosyl-L-homocysteine  (cytosol)

3. Adenosylcobinamide-phosphate synthase (ADCPS1), EC 6.3.1.10
   adenosyl-cobyric acid + ATP + 1-Aminopropan-2-ol -> Phosphate + H+ + ADP + Adenosyl cobinamide  (cytosol)
   Genes: CLJU_RS15775

4. Adenosylcobinamide-phosphate synthase (ADCPS2), EC 6.3.1.10
   D-1-Aminopropan-2-ol O-phosphate + ATP + adenosyl-cobyric acid -> Phosphate + H+ + ADP + Adenosyl cobinamide phosphate  (cytosol)
   Genes: CLJU_RS15775

5. Precorrin-4 C11-methyltransferase (CPC4MT), EC 2.1.1.133
   cobalt-precorrin 4 + S-Adenosyl-L-methionine -> H+ + S-Adenosyl-L-homocysteine + cobalt-precorrin 5  (cytosol)
   Genes: cbiF

6. precorrin-5 C1-methyltransferase (CPC5MT), EC 2.1.1.-
   H2O + cobalt-precorrin 5 + S-Adenosyl-L-methionine -> cobalt-precorrin 6 + H+ + S-Adenosyl-L-homocysteine + Acetaldehyde  (cytosol)
   Genes: CLJU_RS15730 and CLJU_RS15705

7. Precorrin-6Y C5,15-methyltransferase (decarboxylating) (CPC6MT), EC 2.1.1.132
   cobalt-dihydro-precorrin 6 + 2 S-Adenosyl-L-methionine -> H+ + cobalt-precorrin 8 + 2 S-Adenosyl-L-homocysteine + CO2  (cytosol)
   Genes: CLJU_RS15725 and CLJU_RS15720

8. Precorrin-8X methylmutase (CPC8MM), EC 5.4.99.60
   cobalt-precorrin 8 <-> Cobyrinate  (cytosol)
   Genes: cbiC

9. Cob(II)yrinate a,c-diamide synthase (glutamine-hydrolysing) (CYRDAS)
   H2O + Cobyrinate + 2 ATP + 2 L-Glutamine -> 2 L-Glutamate + Diphosphate + Cob(II)yrinate a,c diamide + H+ + 2 ADP  (cytosol)
   Genes: CLJU_RS15745

10. Cob(II)yrinic acid a,c-diamide reductase (CYRDAR)
   2 Cob(II)yrinate a,c diamide + NADH -> H+ + NAD+ + 2 Cob(I)yrinate a,c diamide  (cytosol)

11. sirohydrochlorin cobaltochelatase (SHCHCC), EC 4.99.1.3
   dihydrosirohydrochlorin + Co2+ -> 3 H+ + cobalt-precorrin 2  (cytosol)
   Genes: CLJU_RS15695

Genes: CLJU_RS15775, cbiF, CLJU_RS15730, CLJU_RS15705, CLJU_RS15725, CLJU_RS15720, cbiC, CLJU_RS15745, CLJU_RS15695